One subsystem of AGORA2 Klebsiella pneumoniae UHKPC04, a genome-scale metabolic model of Klebsiella pneumoniae UHKPC04, version 2.01: 15 reactions and 27 genes.
Reactions are grouped by the subsystem they have in other AGORA2 strains.

1. Acetyl-CoA:acetoacetyl-CoA transferase, reversible, EC 2.8.3.8
   Acetoacetyl-CoA + Acetate <-> Acetoacetate + Acetyl-CoA  (cytoplasm)
   Genes: HK33_RS15700 and HK33_RS15700
   MetaNetX MNXR340

2. (R)-3-Hydroxybutanoate:NAD+ oxidoreductase, EC 1.1.1.30
   (R)-3-hydroxybutyrate + NAD+ <-> Acetoacetate + H+ + NADH  (cytoplasm)
   Genes: HK33_RS13420 or HK33_RS05005 or WP_002908202.1
   MetaNetX MNXR943

3. acetoin dehydrogenase complex, EC 2.3.1.190
   (R)-Acetoin + CoA + NAD+ <-> Acetaldehyde + Acetyl-CoA + H+ + NADH  (cytoplasm)
   Genes: HK33_RS05810 and HK33_RS05805 and HK33_RS05800 and unknown gene
   MetaNetX MNXR9077

4. Acetyl-CoA:butyrate-CoA transferase, reversible, EC 2.8.3.8
   Acetate + Butanoyl-CoA <-> Acetyl-CoA + Butyrate  (cytoplasm)
   Genes: HK33_RS15700 and HK33_RS15700
   MetaNetX MNXR980

5. acetolactate decarboxylase, EC 4.1.1.5
   (S)-2-Acetolactate + H+ -> (R)-Acetoin + CO2  (cytoplasm)
   Genes: HK33_RS13430 or WP_002908205.1
   MetaNetX MNXR79588

6. R R butanediol dehydrogenase, EC 1.1.1.4
   R R 2 3 Butanediol + NAD+ <-> (R)-Acetoin + H+ + NADH  (cytoplasm)
   Genes: HK33_RS13440
   MetaNetX MNXR79587

7. Glutaconyl-1-CoA carboxy-lyase
   Glutaconoyl-CoA <-> crotonoyl-CoA(4-) + CO2  (cytoplasm)
   Genes: WP_004159719.1

8. acyl-CoA dehydrogenase (butanoyl-CoA), EC 1.3.8.1
   crotonoyl-CoA(4-) + H+ + NADH <-> Butanoyl-CoA + NAD+  (cytoplasm)
   Genes: HK33_RS19990 or HK33_RS09915
   MetaNetX MNXR410

9. acyl-CoA dehydrogenase (butanoyl-CoA)
   Butanoyl-CoA + FAD -> crotonoyl-CoA(4-) + FADH2  (cytoplasm)
   Genes: WP_004152018.1 or WP_004151338.1 or HK33_RS23690 or HK33_RS23680

10. glutaryl-CoA dehydrogenase, EC 1.3.8.6
   FAD + glutaryl-CoA(5-) + H+ -> crotonoyl-CoA(4-) + CO2 + FADH2  (cytoplasm)
   MetaNetX MNXR83034

11. malate decarboxylating oxidoreductase (decarboxylating), EC 1.1.1.83
   D-Malate + NAD+ -> CO2 + NADH + Pyruvate  (cytoplasm)
   Genes: (HK33_RS15195 or HK33_RS00995) and (HK33_RS00995 or HK33_RS15195)
   MetaNetX MNXR3382

12. acetoacetyl-CoA reductase reversible
   Acetoacetyl-CoA + H+ + NADPH -> (S)-3-hydroxybutanoyl-CoA(4-) + NADP+  (cytoplasm)
   Genes: HK33_RS13410 or WP_004151181.1 or WP_004151181.1 or HK33_RS13410

13. (S)-3-Hydroxybutanoyl-coa[c] 3-epimerase, EC 5.1.2.3
   (S)-3-hydroxybutanoyl-CoA(4-) <-> (R)-3-hydroxybutanoyl-CoA(4-)  (cytoplasm)
   Genes: HK33_RS01785 or HK33_RS04610 or HK33_RS01785 or HK33_RS04610
   MetaNetX MNXR6494

14. succinate-semialdehyde dehydrogenase (NAD), reversible, EC 1.2.1.16, 1.2.1.24
   H2O + NAD+ + Succinic semialdehyde <-> 2 H+ + NADH + Succinate  (cytoplasm)
   Genes: HK33_RS03110 or HK33_RS07725 or WP_004146794.1
   MetaNetX MNXR4909

15. succinate-semialdehyde dehydrogenase (NADP), reversible, EC 1.2.1.16
   H2O + NADP+ + Succinic semialdehyde <-> 2 H+ + NADPH + Succinate  (cytoplasm)
   Genes: HK33_RS09810
   MetaNetX MNXR4910

Subsystem: Butanoate metabolism